Cardiolipin Biosynthesis CL(18:4(6Z,9Z,12Z,15Z)/18:2(9Z,12Z)/16:0/14:0) (SMP0660424)

Organism: Rattus norvegicus
Category: Metabolite Pathway / Metabolic
Propagated by homology from SMP0219840

Description
Cardiolipin (CL) is an important component of the inner mitochondrial membrane where it constitutes about 20% of the total lipid composition. It is essential for the optimal function of numerous enzymes that are involved in mitochondrial energy metabolism (Wikipedia). Cardiolipin biosynthesis occurs mainly in the mitochondria, but there also exists an alternative synthesis route for CDP-diacylglycerol that takes place in the endoplasmic reticulum. This second route may supplement this pathway. All membrane-localized enzymes are coloured dark green in the image. First, dihydroxyacetone phosphate (or glycerone phosphate) from glycolysis is used by the cytosolic enzyme glycerol-3-phosphate dehydrogenase [NAD(+)] to synthesize sn-glycerol 3-phosphate. Second, the mitochondrial outer membrane enzyme glycerol-3-phosphate acyltransferase esterifies an acyl-group to the sn-1 position of sn-glycerol 3-phosphate to form 1-acyl-sn-glycerol 3-phosphate (lysophosphatidic acid or LPA). Third, the enzyme 1-acyl-sn-glycerol-3-phosphate acyltransferase converts LPA into phosphatidic acid (PA or 1,2-diacyl-sn-glycerol 3-phosphate) by esterifying an acyl-group to the sn-2 position of the glycerol backbone. PA is then transferred to the inner mitochondrial membrane to continue cardiolipin synthesis. Fourth, magnesium-dependent phosphatidate cytidylyltransferase catalyzes the conversion of PA into CDP-diacylglycerol. Fifth, CDP-diacylglycerol--glycerol-3-phosphate 3-phosphatidyltransferase synthesizes phosphatidylglycerophosphate (PGP). Sixth, phosphatidylglycerophosphatase and protein-tyrosine phosphatase dephosphorylates PGP to form phosphatidylglycerol (PG). Last, cardiolipin synthase catalyzes the synthesis of cardiolipin by transferring a phosphatidyl group from a second CDP-diacylglycerol to PG. It requires a divalent metal cation cofactor.

References
PMID 15057822, PMID 22673903, PMID 15489334, PMID 15632090